De Novo Triacylglycerol Biosynthesis TG(20:3(8Z,11Z,14Z)/22:4(7Z,10Z,13Z,16Z)/22:5(4Z,7Z,10Z,13Z,16Z)) (SMP0035205, PW036107)

Organism: Homo sapiens
Category: Metabolic

Description
A triglyceride (TG, triacylglycerol, TAG, or triacylglyceride) is an ester derived from glycerol and three fatty acids. Triglycerides are the main constituents of body fat in humans and other animals, as well as vegetable fat. They are also present in the blood to enable the bidirectional transference of adipose fat and blood glucose from the liver, and are a major component of human skin oils. (Wikipedia) De novo biosynthesis of triglycerides is also known as the phosphatidic acid pathway, and it is mainly associated with the liver and adipose tissue. All membrane-localized enzymes are coloured dark green in the image. First, dihydroxyacetone phosphate (or glycerone phosphate) from glycolysis is used by the cytosolic enzyme glycerol-3-phosphate dehydrogenase [NAD(+)] to synthesize sn-glycerol 3-phosphate. Second, the mitochondrial outer membrane enzyme glycerol-3-phosphate acyltransferase esterifies an acyl-group to the sn-1 position of sn-glycerol 3-phosphate to form 1-acyl-sn-glycerol 3-phosphate (lysophosphatidic acid or LPA). The next three steps are localized to the endoplasmic reticulum membrane. The enzyme 1-acyl-sn-glycerol-3-phosphate acyltransferase converts LPA into phosphatidic acid (1,2-diacyl-sn-glycerol 3-phosphate) by esterifying an acyl-group to the sn-2 position of the glycerol backbone. Next, magnesium-dependent phosphatidate phosphatase catalyzes the conversion of phosphatidic acid into diacylglycerol. Last, the enzyme diacylglycerol O-acyltransferase synthesizes triacylglycerol from diacylglycerol and a fatty acyl-CoA.

Proteins
Glycerol-3-phosphate acyltransferase 1, mitochondrial (GPAM, Q9HCL2); Glycerol-3-phosphate dehydrogenase [NAD(+)], cytoplasmic (GPD1, P21695); 1-acyl-sn-glycerol-3-phosphate acyltransferase alpha (AGPAT1, Q99943); Diacylglycerol O-acyltransferase 1 (DGAT1, O75907); Phosphatidate phosphatase LPIN1 (LPIN1, Q14693)

Metabolites
Adrenoyl-CoA; Coenzyme A; DG(20:3(8Z,11Z,14Z)/22:4(7Z,10Z,13Z,16Z)/0:0); Dihomo-gamma-Linolenoyl-CoA; Dihydroxyacetone phosphate; Glycerol 3-phosphate; Hydrogen Ion; LPA(20:3(8Z,11Z,14Z)/0:0); NAD; NADH; Osbondoyl-CoA; PA(20:3(8Z,11Z,14Z)/22:4(7Z,10Z,13Z,16Z)); Phosphate; TG(20:3(8Z,11Z,14Z)/22:4(7Z,10Z,13Z,16Z)/22:5(4Z,7Z,10Z,13Z,16Z)); Water

Reactions and transport
1. NADH + Dihydroxyacetone phosphate + Hydrogen Ion => NAD + Glycerol 3-phosphate; catalyst: Glycerol-3-phosphate dehydrogenase [NAD(+)], cytoplasmic (GPD1)
2. Dihomo-gamma-Linolenoyl-CoA + Glycerol 3-phosphate => Coenzyme A + LPA(20:3(8Z,11Z,14Z)/0:0); catalyst: Glycerol-3-phosphate acyltransferase 1, mitochondrial (GPAM)
3. LPA(20:3(8Z,11Z,14Z)/0:0) + Adrenoyl-CoA => Coenzyme A + PA(20:3(8Z,11Z,14Z)/22:4(7Z,10Z,13Z,16Z)); catalyst: 1-acyl-sn-glycerol-3-phosphate acyltransferase alpha (AGPAT1)
4. Water + PA(20:3(8Z,11Z,14Z)/22:4(7Z,10Z,13Z,16Z)) => DG(20:3(8Z,11Z,14Z)/22:4(7Z,10Z,13Z,16Z)/0:0) + Phosphate; catalyst: Phosphatidate phosphatase LPIN1 (LPIN1)
5. Osbondoyl-CoA + DG(20:3(8Z,11Z,14Z)/22:4(7Z,10Z,13Z,16Z)/0:0) => Coenzyme A + TG(20:3(8Z,11Z,14Z)/22:4(7Z,10Z,13Z,16Z)/22:5(4Z,7Z,10Z,13Z,16Z)); catalyst: Diacylglycerol O-acyltransferase 1 (DGAT1)

Linked pathways
Glycolysis via Dihydroxyacetone phosphate

References
PMID 18238778, PMID 21873652, PMID 16214399, PMID 8944226, PMID 24549054, PMID 7772607, PMID 14702039, PMID 17974005